# Cardiolipin Biosynthesis CL(20:2(11Z,14Z)/18:0/20:2(11Z,14Z)/16:0) (SMP0238250)

Organism: Homo sapiens
Category: Metabolite Pathway / Metabolic

## Summary
Cardiolipin (CL) is an important component of the inner mitochondrial membrane where it constitutes about 20% of the total lipid composition. It is essential for the optimal function of numerous enzymes that are involved in mitochondrial energy metabolism (Wikipedia). Cardiolipin biosynthesis occurs mainly in the mitochondria, but there also exists an alternative synthesis route for CDP-diacylglycerol that takes place in the endoplasmic reticulum. This second route may supplement this pathway. All membrane-localized enzymes are coloured dark green in the image. First, dihydroxyacetone phosphate (or glycerone phosphate) from glycolysis is used by the cytosolic enzyme glycerol-3-phosphate dehydrogenase [NAD(+)] to synthesize sn-glycerol 3-phosphate. Second, the mitochondrial outer membrane enzyme glycerol-3-phosphate acyltransferase esterifies an acyl-group to the sn-1 position of sn-glycerol 3-phosphate to form 1-acyl-sn-glycerol 3-phosphate (lysophosphatidic acid or LPA). Third, the enzyme 1-acyl-sn-glycerol-3-phosphate acyltransferase converts LPA into phosphatidic acid (PA or 1,2-diacyl-sn-glycerol 3-phosphate) by esterifying an acyl-group to the sn-2 position of the glycerol backbone. PA is then transferred to the inner mitochondrial membrane to continue cardiolipin synthesis. Fourth, magnesium-dependent phosphatidate cytidylyltransferase catalyzes the conversion of PA into CDP-diacylglycerol. Fifth, CDP-diacylglycerol--glycerol-3-phosphate 3-phosphatidyltransferase synthesizes phosphatidylglycerophosphate (PGP). Sixth, phosphatidylglycerophosphatase and protein-tyrosine phosphatase dephosphorylates PGP to form phosphatidylglycerol (PG). Last, cardiolipin synthase catalyzes the synthesis of cardiolipin by transferring a phosphatidyl group from a second CDP-diacylglycerol to PG. It requires a divalent metal cation cofactor.

## Reactions among these elements
1. Dihydroxyacetone phosphate + NADH => Glycerol 3-phosphate + NAD; enzyme: Glycerol-3-phosphate dehydrogenase [NAD(+)], cytoplasmic (GPD1)
2. Eicosadienoyl-CoA + Glycerol 3-phosphate => Coenzyme A + LysoPA(20:2(11Z,14Z)/0:0); enzyme: Glycerol-3-phosphate acyltransferase (GPAM)

## Proteins
Glycerol-3-phosphate dehydrogenase [NAD(+)], cytoplasmic (GPD1, P21695); 1-Acyl-sn-glycerol-3-phosphate acyltransferase epsilon (AGPAT5, Q9NUQ2); Phosphatidate cytidylyltransferase 2 (CDS2, O95674); CDP-diacylglycerol--glycerol-3-phosphate 3-phosphatidyltransferase, mitochondrial (PGS1, Q32NB8); Phosphatidylglycerophosphatase and protein-tyrosine phosphatase 1 (PTPMT1, Q8WUK0); Cardiolipin synthase (CRLS1, Q9UJA2); Glycerol-3-phosphate acyltransferase

## Genes in the diagram
GPAM

## Metabolites
Coenzyme A; Cytidine monophosphate; Cytidine triphosphate; Dihydroxyacetone phosphate; Eicosadienoyl-CoA; Glycerol 3-phosphate; Hydrogen Ion; LysoPA(20:2(11Z,14Z)/0:0); NAD; NADH; PA(20:2(11Z,14Z)/18:0); PG(16:0/16:0); Phosphate; Pyrophosphate; Stearoyl-CoA; Water

## References
PMID 16678169, PMID 21173190, PMID 22409430, PMID 16460752, PMID 24549054, PMID 7772607, PMID 14702039, PMID 17974005